Organism: Mus musculus
Category: Metabolic

Summary
A triglyceride (TG, triacylglycerol, TAG, or triacylglyceride) is an ester derived from glycerol and three fatty acids. Triglycerides are the main constituents of body fat in humans and other animals, as well as vegetable fat. They are also present in the blood to enable the bidirectional transference of adipose fat and blood glucose from the liver, and are a major component of human skin oils (Wikipedia). De novo biosynthesis of triglycerides is also known as the phosphatidic acid pathway, and it is mainly associated with the liver and adipose tissue. All membrane-localized enzymes are coloured dark green in the image. First, dihydroxyacetone phosphate (or glycerone phosphate) from glycolysis is used by the cytosolic enzyme glycerol-3-phosphate dehydrogenase [NAD(+)] to synthesize sn-glycerol 3-phosphate. Second, the mitochondrial outer membrane enzyme glycerol-3-phosphate acyltransferase esterifies an acyl-group to the sn-1 position of sn-glycerol 3-phosphate to form 1-acyl-sn-glycerol 3-phosphate (lysophosphatidic acid or LPA). The next three steps are localized to the endoplasmic reticulum membrane. The enzyme 1-acyl-sn-glycerol-3-phosphate acyltransferase converts LPA into phosphatidic acid (1,2-diacyl-sn-glycerol 3-phosphate) by esterifying an acyl-group to the sn-2 position of the glycerol backbone. Next, magnesium-dependent phosphatidate phosphatase catalyzes the conversion of phosphatidic acid into diacylglycerol. Last, the enzyme diacylglycerol O-acyltransferase synthesizes triacylglycerol from diacylglycerol and a fatty acyl-CoA.

Proteins
Diacylglycerol O-acyltransferase 1 (Dgat1, Q9Z2A7); Glycerol-3-phosphate acyltransferase 1, mitochondrial (Gpam, Q61586); Phosphatidate phosphatase LPIN1 (Lpin1, Q91ZP3); 1-acyl-sn-glycerol-3-phosphate acyltransferase beta (Agpat2, Q8K3K7); Glycerol-3-phosphate dehydrogenase [NAD(+)], cytoplasmic (Gpd1, P13707)

Metabolites
Anteisoheneicosanoyl-CoA; Coenzyme A; DG(21:0/a-21:0/0:0); Dihydroxyacetone phosphate; Glycerol 3-phosphate; Heneicosanoyl-CoA; Hydrogen Ion; LPA(21:0/0:0); NAD; NADH; PA(21:0/a-21:0); Phosphate; TG(21:0/a-21:0/a-21:0); Water

Reactions and transport
1. NADH + Dihydroxyacetone phosphate + Hydrogen Ion => NAD + Glycerol 3-phosphate; catalyst: Glycerol-3-phosphate dehydrogenase [NAD(+)], cytoplasmic (Gpd1)
2. Heneicosanoyl-CoA + Glycerol 3-phosphate => Coenzyme A + LPA(21:0/0:0); catalyst: Glycerol-3-phosphate acyltransferase 1, mitochondrial (Gpam)
3. Transport: LPA(21:0/0:0) [Mitochondrial Outer Membrane] => LPA(21:0/0:0) [Endoplasmic Reticulum Membrane]
4. Anteisoheneicosanoyl-CoA + LPA(21:0/0:0) => Coenzyme A + PA(21:0/a-21:0); catalyst: 1-acyl-sn-glycerol-3-phosphate acyltransferase beta (Agpat2)
5. PA(21:0/a-21:0) + Water => DG(21:0/a-21:0/0:0) + Phosphate; catalyst: Phosphatidate phosphatase LPIN1 (Lpin1)
6. Anteisoheneicosanoyl-CoA + DG(21:0/a-21:0/0:0) => TG(21:0/a-21:0/a-21:0) + Coenzyme A; catalyst: Diacylglycerol O-acyltransferase 1 (Dgat1)

Linked pathways
Glycolysis via Dihydroxyacetone phosphate

Pathway: De Novo Triacylglycerol Biosynthesis TG(21:0/a-21:0/a-21:0) (SMP0102343, PW103383)